One subsystem of AGORA2 Carnobacterium maltaricum DSM 20722, a genome-scale metabolic model of Carnobacterium maltaricum DSM 20722, version 2.01: 5 reactions and 5 genes.
Reactions are grouped by the subsystem they have in other AGORA2 strains.

1. N-acetylglutamate synthase, EC 2.3.1.1
   Acetyl-CoA + L-glutamate → N-acetyl-L-glutamate(2-) + CoA + H+  (cytoplasm)
   Genes: IV75_RS01765

2. Acetylornithine deacetylase, reversible, EC 3.5.1.14, 3.5.1.16
   N(2)-acetyl-L-ornithine + H2O ⇌ Acetate + Ornithine  (cytoplasm)
   Genes: IV75_RS15440

3. ornithine carbamoyltransferase, EC 2.1.3.3
   Carbamoyl phosphate + Ornithine ⇌ L-citrulline + H+ + phosphate  (cytoplasm)
   Genes: IV75_RS04485 or IV75_RS01780

4. N-acetyl-g-glutamyl-phosphate reductase, EC 1.2.1.38
   2-acetamido-5-oxopentanoate + NADP+ + phosphate ⇌ N-acetyl-L-gamma-glutamyl phosphate(3-) + H+ + NADPH  (cytoplasm)
   Genes: IV75_RS01760

5. L-Glutamate 5-Semialdehyde Dehydratase (Spontaneous)
   L-Glutamate 5-semialdehyde → 1-Pyrroline-5-carboxylate + H2O + H+  (cytoplasm)

Genes: IV75_RS01765, IV75_RS15440, IV75_RS01760, IV75_RS04485, IV75_RS01780

Subsystem: Urea cycle